Biosynthesis of amino acids - Blastomonas sp. RAC04
KEGG pathway blas01230
Organism: Blastomonas sp. RAC04 (Prokaryotes > Bacteria > Alphaproteobacteria > Blastomonas)
Derived from the reference map by orthology, which does not show that the pathway is active here.
Class: Pathway map

This map presents a modular architecture of the biosynthesis pathways of twenty amino acids, which may be viewed as consisting of the core part and its extensions. The core part is the KEGG module for conversion of three-carbon compounds from glyceraldehyde-3P to pyruvate, together with the pathways around serine and glycine. This KEGG module is the most conserved one in the KEGG MODULE database and is found in almost all the completely sequenced genomes. The extensions are the pathways containing the reaction modules RM001, RM033, RM032, and RM002 for biosynthesis of branched-chain amino acids (left) and basic amino acids (bottom), and the pathways for biosynthesis of histidine and aromatic amino acids (top right). It is interesting to note that the so-called essential amino acids that cannot be synthesized in human and other organisms generally appear in these extensions. Furthermore, the bottom extension of basic amino acids appears to be most divergent containing multiple pathways for lysine biosynthesis and multiple gene sets for arginine biosynthesis.

Valine/isoleucine biosynthesis, pyruvate => valine / 2-oxobutanoate => isoleucine (module M00019, complete in this genome):
1. Pyruvate => (S)-2-Acetolactate. (S)-2-Acetolactate + CO2 <=> 2 Pyruvate (R00226, EC 2.2.1.6). Catalysed by acetolactate synthase I/II/III large subunit: BSY18_1442, ilvB (BSY18_41), BSY18_462, BSY18_769; acetolactate synthase I/III small subunit: ilvN (BSY18_40).
2. (S)-2-Acetolactate <=> 3-Hydroxy-3-methyl-2-oxobutanoic acid (R05071, EC 1.1.1.86). Catalysed by ketol-acid reductoisomerase: ilvC (BSY18_39).
3. 3-Hydroxy-3-methyl-2-oxobutanoic acid => (R)-2,3-Dihydroxy-3-methylbutanoate. (R)-2,3-Dihydroxy-3-methylbutanoate + NADP+ <=> 3-Hydroxy-3-methyl-2-oxobutanoic acid + NADPH + H+ (R04440, EC 1.1.1.86). Catalysed by ketol-acid reductoisomerase: ilvC.
* Alternative to steps 2-3: (S)-2-Acetolactate => (R)-2,3-Dihydroxy-3-methylbutanoate. (R)-2,3-Dihydroxy-3-methylbutanoate + NADP+ <=> (S)-2-Acetolactate + NADPH + H+ (R04439, EC 1.1.1.86). Catalysed by ketol-acid reductoisomerase: ilvC.
4. (R)-2,3-Dihydroxy-3-methylbutanoate => 3-Methyl-2-oxobutanoic acid. (R)-2,3-Dihydroxy-3-methylbutanoate <=> 3-Methyl-2-oxobutanoic acid + H2O (R04441, EC 4.2.1.9). Catalysed by dihydroxy-acid dehydratase: ilvD (BSY18_975).
5. 3-Methyl-2-oxobutanoic acid <=> L-Valine. L-Valine + 2-Oxoglutarate <=> 3-Methyl-2-oxobutanoic acid + L-Glutamate (R01214, EC 2.6.1.42). Catalysed by branched-chain amino acid aminotransferase: ilvE (BSY18_163).
6. New starting compound: 2-Oxobutanoate => (S)-2-Aceto-2-hydroxybutanoate. Pyruvate + 2-Oxobutanoate <=> (S)-2-Aceto-2-hydroxybutanoate + CO2 (R08648, EC 2.2.1.6). Catalysed by acetolactate synthase I/II/III large subunit: BSY18_1442, ilvB, BSY18_462, BSY18_769; acetolactate synthase I/III small subunit: ilvN.
7. (S)-2-Aceto-2-hydroxybutanoate <=> (R)-3-Hydroxy-3-methyl-2-oxopentanoate (R05069, EC 1.1.1.86). Catalysed by ketol-acid reductoisomerase: ilvC.
8. (R)-3-Hydroxy-3-methyl-2-oxopentanoate => (R)-2,3-Dihydroxy-3-methylpentanoate. (R)-2,3-Dihydroxy-3-methylpentanoate + NADP+ <=> (R)-3-Hydroxy-3-methyl-2-oxopentanoate + NADPH + H+ (R05068, EC 1.1.1.86). Catalysed by ketol-acid reductoisomerase: ilvC.
9. (R)-2,3-Dihydroxy-3-methylpentanoate => (S)-3-Methyl-2-oxopentanoic acid. (R)-2,3-Dihydroxy-3-methylpentanoate <=> (S)-3-Methyl-2-oxopentanoic acid + H2O (R05070, EC 4.2.1.9). Catalysed by dihydroxy-acid dehydratase: ilvD.
10. (S)-3-Methyl-2-oxopentanoic acid <=> L-Isoleucine. L-Isoleucine + 2-Oxoglutarate <=> (S)-3-Methyl-2-oxopentanoic acid + L-Glutamate (R02199, EC 2.6.1.42). Catalysed by branched-chain amino acid aminotransferase: ilvE.

Lysine biosynthesis, succinyl-DAP pathway, aspartate => lysine (module M00016, complete in this genome):
1. L-Aspartate => 4-Phospho-L-aspartate. ATP + L-Aspartate <=> ADP + 4-Phospho-L-aspartate (R00480, EC 2.7.2.4). Catalysed by aspartate kinase: BSY18_2218.
2. 4-Phospho-L-aspartate => L-Aspartate 4-semialdehyde. L-Aspartate 4-semialdehyde + Orthophosphate + NADP+ <=> 4-Phospho-L-aspartate + NADPH + H+ (R02291, EC 1.2.1.11). Catalysed by aspartate-semialdehyde dehydrogenase: asd (BSY18_279).
3. L-Aspartate 4-semialdehyde => (2S,4S)-4-Hydroxy-2,3,4,5-tetrahydrodipicolinate. L-Aspartate 4-semialdehyde + Pyruvate <=> (2S,4S)-4-Hydroxy-2,3,4,5-tetrahydrodipicolinate + H2O (R10147, EC 4.3.3.7). Catalysed by 4-hydroxy-tetrahydrodipicolinate synthase: dapA (BSY18_1437).
4. (2S,4S)-4-Hydroxy-2,3,4,5-tetrahydrodipicolinate => 2,3,4,5-Tetrahydrodipicolinate. 2,3,4,5-Tetrahydrodipicolinate + NAD+ + H2O <=> (2S,4S)-4-Hydroxy-2,3,4,5-tetrahydrodipicolinate + NADH + H+ (R04198, EC 1.17.1.8). Catalysed by 4-hydroxy-tetrahydrodipicolinate reductase: dapB (BSY18_3267). Alternatively: 2,3,4,5-Tetrahydrodipicolinate + NADP+ + H2O <=> (2S,4S)-4-Hydroxy-2,3,4,5-tetrahydrodipicolinate + NADPH + H+ (R04199, EC 1.17.1.8). Catalysed by 4-hydroxy-tetrahydrodipicolinate reductase: dapB.
5. 2,3,4,5-Tetrahydrodipicolinate => N-Succinyl-2-L-amino-6-oxoheptanedioate. Succinyl-CoA + 2,3,4,5-Tetrahydrodipicolinate + H2O <=> CoA + N-Succinyl-2-L-amino-6-oxoheptanedioate (R04365, EC 2.3.1.117). Catalysed by 2,3,4,5-tetrahydropyridine-2,6-dicarboxylate N-succinyltransferase: dapD (BSY18_3017).
6. N-Succinyl-2-L-amino-6-oxoheptanedioate => N-Succinyl-LL-2,6-diaminoheptanedioate. N-Succinyl-LL-2,6-diaminoheptanedioate + 2-Oxoglutarate <=> N-Succinyl-2-L-amino-6-oxoheptanedioate + L-Glutamate (R04475, EC 2.6.1.17). Catalysed by acetylornithine/N-succinyldiaminopimelate aminotransferase: argD (BSY18_3542); N-succinyldiaminopimelate aminotransferase: BSY18_142.
7. N-Succinyl-LL-2,6-diaminoheptanedioate => LL-2,6-Diaminoheptanedioate. N-Succinyl-LL-2,6-diaminoheptanedioate + H2O <=> Succinate + LL-2,6-Diaminoheptanedioate (R02734, EC 3.5.1.18). Catalysed by succinyl-diaminopimelate desuccinylase: dapE (BSY18_2789).
8. LL-2,6-Diaminoheptanedioate <=> meso-2,6-Diaminoheptanedioate (R02735, EC 5.1.1.7). Catalysed by diaminopimelate epimerase: dapF (BSY18_270).
9. meso-2,6-Diaminoheptanedioate => L-Lysine. meso-2,6-Diaminoheptanedioate <=> L-Lysine + CO2 (R00451, EC 4.1.1.20). Catalysed by diaminopimelate decarboxylase: lysA (BSY18_1151), BSY18_2084.

Histidine biosynthesis, PRPP => histidine (module M00026, complete in this genome):
1. 5-Phospho-alpha-D-ribose 1-diphosphate => 1-(5-Phospho-D-ribosyl)-ATP. 1-(5-Phospho-D-ribosyl)-ATP + Diphosphate <=> ATP + 5-Phospho-alpha-D-ribose 1-diphosphate (R01071, EC 2.4.2.17). Catalysed by ATP phosphoribosyltransferase: hisG (BSY18_1460); ATP phosphoribosyltransferase regulatory subunit: BSY18_885.
2. 1-(5-Phospho-D-ribosyl)-ATP => Phosphoribosyl-AMP. 1-(5-Phospho-D-ribosyl)-ATP + H2O <=> Phosphoribosyl-AMP + Diphosphate (R04035, EC 3.6.1.31). Catalysed by phosphoribosyl-ATP pyrophosphohydrolase: hisE (BSY18_1098).
3. Phosphoribosyl-AMP => 5-(5-Phospho-D-ribosylaminoformimino)-1-(5-phosphoribosyl)-imidazole-4-carboxamide. Phosphoribosyl-AMP + H2O <=> 5-(5-Phospho-D-ribosylaminoformimino)-1-(5-phosphoribosyl)-imidazole-4-carboxamide (R04037, EC 3.5.4.19). Catalysed by phosphoribosyl-AMP cyclohydrolase: BSY18_212.
4. 5-(5-Phospho-D-ribosylaminoformimino)-1-(5-phosphoribosyl)-imidazole-4-carboxamide <=> N-(5'-Phospho-D-1'-ribulosylformimino)-5-amino-1-(5''-phospho-D-ribosyl)-4-imidazolecarboxamide (R04640, EC 5.3.1.16). Catalysed by phosphoribosylformimino-5-aminoimidazole carboxamide ribotide isomerase: hisA (BSY18_1101).
5. N-(5'-Phospho-D-1'-ribulosylformimino)-5-amino-1-(5''-phospho-D-ribosyl)-4-imidazolecarboxamide => D-erythro-1-(Imidazol-4-yl)glycerol 3-phosphate. N-(5'-Phospho-D-1'-ribulosylformimino)-5-amino-1-(5''-phospho-D-ribosyl)-4-imidazolecarboxamide + L-Glutamine <=> D-erythro-1-(Imidazol-4-yl)glycerol 3-phosphate + 1-(5'-Phosphoribosyl)-5-amino-4-imidazolecarboxamide + L-Glutamate (R04558, EC 4.3.2.10). Catalysed by imidazole glycerol-phosphate synthase subunit HisF: hisF (BSY18_1100); imidazole glycerol-phosphate synthase subunit HisH: hisH (BSY18_1102).
6. D-erythro-1-(Imidazol-4-yl)glycerol 3-phosphate => 3-(Imidazol-4-yl)-2-oxopropyl phosphate. D-erythro-1-(Imidazol-4-yl)glycerol 3-phosphate <=> 3-(Imidazol-4-yl)-2-oxopropyl phosphate + H2O (R03457, EC 4.2.1.19). Catalysed by imidazoleglycerol-phosphate dehydratase: BSY18_1103.
7. 3-(Imidazol-4-yl)-2-oxopropyl phosphate => L-Histidinol phosphate. L-Histidinol phosphate + 2-Oxoglutarate <=> 3-(Imidazol-4-yl)-2-oxopropyl phosphate + L-Glutamate (R03243, EC 2.6.1.9). Catalysed by histidinol-phosphate aminotransferase: hisC (BSY18_3218).
8. L-Histidinol phosphate => L-Histidinol. L-Histidinol phosphate + H2O <=> L-Histidinol + Orthophosphate (R03013, EC 3.1.3.15). Catalysed by histidinol-phosphatase: hisN (BSY18_2785).
9. L-Histidinol => L-Histidinal. L-Histidinol + NAD+ <=> L-Histidinal + NADH + H+ (R03012, EC 1.1.1.23). Catalysed by histidinol dehydrogenase: hisD (BSY18_1461).
10. L-Histidinal => L-Histidine. L-Histidinal + H2O + NAD+ <=> L-Histidine + NADH + H+ (R01163, EC 1.1.1.23). Catalysed by histidinol dehydrogenase: hisD.

Shikimate pathway, phosphoenolpyruvate + erythrose-4P => chorismate (module M00022, complete in this genome):
1. Phosphoenolpyruvate + D-Erythrose 4-phosphate => 2-Dehydro-3-deoxy-D-arabino-heptonate 7-phosphate. Phosphoenolpyruvate + D-Erythrose 4-phosphate + H2O <=> 2-Dehydro-3-deoxy-D-arabino-heptonate 7-phosphate + Orthophosphate (R01826, EC 2.5.1.54). Catalysed by 3-deoxy-7-phosphoheptulonate synthase: BSY18_108.
2. 2-Dehydro-3-deoxy-D-arabino-heptonate 7-phosphate => 3-Dehydroquinate. 2-Dehydro-3-deoxy-D-arabino-heptonate 7-phosphate <=> 3-Dehydroquinate + Orthophosphate (R03083, EC 4.2.3.4). Catalysed by 3-dehydroquinate synthase: aroB (BSY18_1034).
3. 3-Dehydroquinate => 3-Dehydroshikimate. 3-Dehydroquinate <=> 3-Dehydroshikimate + H2O (R03084, EC 4.2.1.10). Catalysed by 3-dehydroquinate dehydratase II: aroQ (BSY18_2685).
4. 3-Dehydroshikimate => Shikimate. Shikimate + NADP+ <=> 3-Dehydroshikimate + NADPH + H+ (R02413, EC 1.1.1.25). Catalysed by shikimate dehydrogenase: aroE (BSY18_2991).
5. Shikimate => Shikimate 3-phosphate. ATP + Shikimate <=> ADP + Shikimate 3-phosphate (R02412, EC 2.7.1.71). Catalysed by shikimate kinase: BSY18_1035.
6. Shikimate 3-phosphate => 5-O-(1-Carboxyvinyl)-3-phosphoshikimate. Phosphoenolpyruvate + Shikimate 3-phosphate <=> Orthophosphate + 5-O-(1-Carboxyvinyl)-3-phosphoshikimate (R03460, EC 2.5.1.19). Catalysed by 3-phosphoshikimate 1-carboxyvinyltransferase: aroA (BSY18_3706).
7. 5-O-(1-Carboxyvinyl)-3-phosphoshikimate => Chorismate. 5-O-(1-Carboxyvinyl)-3-phosphoshikimate <=> Chorismate + Orthophosphate (R01714, EC 4.2.3.5). Catalysed by chorismate synthase: aroC (BSY18_368).

Tryptophan biosynthesis, chorismate => tryptophan (module M00023, complete in this genome):
1. Chorismate => Anthranilate. Chorismate + Ammonia <=> Anthranilate + Pyruvate + H2O (R00985, EC 4.1.3.27). Catalysed by anthranilate synthase component I: BSY18_607; anthranilate synthase component II: BSY18_606. Alternatively: Chorismate + L-Glutamine <=> Anthranilate + Pyruvate + L-Glutamate (R00986, EC 4.1.3.27). Catalysed by anthranilate synthase component I: BSY18_607; anthranilate synthase component II: BSY18_606.
2. Anthranilate => N-(5-Phospho-D-ribosyl)anthranilate. N-(5-Phospho-D-ribosyl)anthranilate + Diphosphate <=> Anthranilate + 5-Phospho-alpha-D-ribose 1-diphosphate (R01073, EC 2.4.2.18). Catalysed by anthranilate phosphoribosyltransferase: trpD (BSY18_605).
3. N-(5-Phospho-D-ribosyl)anthranilate <=> 1-(2-Carboxyphenylamino)-1-deoxy-D-ribulose 5-phosphate (R03509, EC 5.3.1.24). Catalysed by phosphoribosylanthranilate isomerase: BSY18_3311.
4. 1-(2-Carboxyphenylamino)-1-deoxy-D-ribulose 5-phosphate => Indoleglycerol phosphate. 1-(2-Carboxyphenylamino)-1-deoxy-D-ribulose 5-phosphate <=> Indoleglycerol phosphate + CO2 + H2O (R03508, EC 4.1.1.48). Catalysed by indole-3-glycerol phosphate synthase: BSY18_604.
5. Indoleglycerol phosphate => L-Tryptophan. L-Serine + Indoleglycerol phosphate <=> L-Tryptophan + D-Glyceraldehyde 3-phosphate + H2O (R02722, EC 4.2.1.20). Catalysed by tryptophan synthase alpha chain: trpA (BSY18_3313); tryptophan synthase beta chain: trpB (BSY18_3312).

Glycolysis, core module involving three-carbon compounds (module M00002, complete in this genome):
1. Glycerone phosphate <=> D-Glyceraldehyde 3-phosphate. D-Glyceraldehyde 3-phosphate <=> Glycerone phosphate (R01015, EC 5.3.1.1). Catalysed by triosephosphate isomerase (TIM): tpiA (BSY18_609).
2. D-Glyceraldehyde 3-phosphate <=> 3-Phospho-D-glyceroyl phosphate. D-Glyceraldehyde 3-phosphate + Orthophosphate + NAD+ <=> 3-Phospho-D-glyceroyl phosphate + NADH + H+ (R01061, EC 1.2.1.12). Catalysed by glyceraldehyde 3-phosphate dehydrogenase (phosphorylating): gap (BSY18_855).
3. 3-Phospho-D-glyceroyl phosphate <=> 3-Phospho-D-glycerate. ATP + 3-Phospho-D-glycerate <=> ADP + 3-Phospho-D-glyceroyl phosphate (R01512, EC 2.7.2.3). Catalysed by phosphoglycerate kinase: BSY18_856.
4. 3-Phospho-D-glycerate <=> 2-Phospho-D-glycerate. 2-Phospho-D-glycerate <=> 3-Phospho-D-glycerate (R01518, EC 5.4.2.11). Catalysed by 2,3-bisphosphoglycerate-dependent phosphoglycerate mutase: gpmA (BSY18_483).
5. 2-Phospho-D-glycerate <=> Phosphoenolpyruvate. 2-Phospho-D-glycerate <=> Phosphoenolpyruvate + H2O (R00658, EC 4.2.1.11). Catalysed by enolase 1/2/3: eno (BSY18_576).
6. Phosphoenolpyruvate => Pyruvate. ATP + Pyruvate <=> ADP + Phosphoenolpyruvate (R00200, EC 2.7.1.40). Catalysed by pyruvate kinase: pyk (BSY18_359).

Threonine biosynthesis, aspartate => homoserine => threonine (module M00018, complete in this genome):
1. L-Aspartate => 4-Phospho-L-aspartate. Reaction R00480 (BSY18_2218), as in step 1 of module M00016.
2. 4-Phospho-L-aspartate => L-Aspartate 4-semialdehyde. Reaction R02291 (asd), as in step 2 of module M00016.
3. L-Aspartate 4-semialdehyde => L-Homoserine. L-Homoserine + NAD+ <=> L-Aspartate 4-semialdehyde + NADH + H+ (R01773, EC 1.1.1.3). Catalysed by homoserine dehydrogenase: BSY18_515. Alternatively: L-Homoserine + NADP+ <=> L-Aspartate 4-semialdehyde + NADPH + H+ (R01775, EC 1.1.1.3). Catalysed by homoserine dehydrogenase: BSY18_515.
4. L-Homoserine => O-Phospho-L-homoserine. ATP + L-Homoserine <=> ADP + O-Phospho-L-homoserine (R01771, EC 2.7.1.39). Catalysed by homoserine kinase type II: thrB (BSY18_2119).
5. O-Phospho-L-homoserine => L-Threonine. O-Phospho-L-homoserine + H2O <=> L-Threonine + Orthophosphate (R01466, EC 4.2.3.1). Catalysed by threonine synthase: thrC (BSY18_531).

Ornithine biosynthesis, glutamate => ornithine (module M00028, complete in this genome):
1. L-Glutamate => N-Acetyl-L-glutamate. Acetyl-CoA + L-Glutamate <=> CoA + N-Acetyl-L-glutamate (R00259, EC 2.3.1.1). Catalysed by glutamate N-acetyltransferase / amino-acid N-acetyltransferase: argJ (BSY18_1289).
2. N-Acetyl-L-glutamate => N-Acetyl-L-glutamate 5-phosphate. ATP + N-Acetyl-L-glutamate <=> ADP + N-Acetyl-L-glutamate 5-phosphate (R02649, EC 2.7.2.8). Catalysed by acetylglutamate kinase: argB (BSY18_3184).
3. N-Acetyl-L-glutamate 5-phosphate => N-Acetyl-L-glutamate 5-semialdehyde. N-Acetyl-L-glutamate 5-semialdehyde + Orthophosphate + NADP+ <=> N-Acetyl-L-glutamate 5-phosphate + NADPH + H+ (R03443, EC 1.2.1.38). Catalysed by N-acetyl-gamma-glutamyl-phosphate reductase: argC (BSY18_2015).
4. N-Acetyl-L-glutamate 5-semialdehyde => N-Acetylornithine. N-Acetylornithine + 2-Oxoglutarate <=> N-Acetyl-L-glutamate 5-semialdehyde + L-Glutamate (R02283, EC 2.6.1.11). Catalysed by acetylornithine/N-succinyldiaminopimelate aminotransferase: argD.
5. N-Acetylornithine => L-Ornithine. N-Acetylornithine + L-Glutamate <=> L-Ornithine + N-Acetyl-L-glutamate (R02282, EC 2.3.1.35). Catalysed by glutamate N-acetyltransferase / amino-acid N-acetyltransferase: argJ.

Pentose phosphate pathway, non-oxidative phase, fructose-6P => ribose-5P (module M00007, complete in this genome):
1. D-Fructose 6-phosphate + D-Glyceraldehyde 3-phosphate <=> D-Erythrose 4-phosphate + D-Xylulose 5-phosphate (R01067, EC 2.2.1.1). Catalysed by transketolase: tkt (BSY18_854).
2. D-Erythrose 4-phosphate + D-Fructose 6-phosphate <=> Sedoheptulose 7-phosphate + D-Glyceraldehyde 3-phosphate. Sedoheptulose 7-phosphate + D-Glyceraldehyde 3-phosphate <=> D-Erythrose 4-phosphate + D-Fructose 6-phosphate (R08575, EC 2.2.1.2). Catalysed by transaldolase: fsa (BSY18_1542).
3. Sedoheptulose 7-phosphate + D-Glyceraldehyde 3-phosphate <=> D-Ribose 5-phosphate + D-Xylulose 5-phosphate (R01641, EC 2.2.1.1). Catalysed by transketolase: tkt.
4. D-Xylulose 5-phosphate <=> D-Ribulose 5-phosphate. D-Ribulose 5-phosphate <=> D-Xylulose 5-phosphate (R01529, EC 5.1.3.1). Catalysed by ribulose-phosphate 3-epimerase: rpe (BSY18_395).
5. D-Ribulose 5-phosphate <=> D-Ribose 5-phosphate. D-Ribose 5-phosphate <=> D-Ribulose 5-phosphate (R01056, EC 5.3.1.6). Catalysed by ribose 5-phosphate isomerase B: rpiB (BSY18_2095).

Serine biosynthesis, glycerate-3P => serine (module M00020, complete in this genome):
1. 3-Phospho-D-glycerate <=> 3-Phosphonooxypyruvate. 3-Phospho-D-glycerate + NAD+ <=> 3-Phosphonooxypyruvate + NADH + H+ (R01513, EC 1.1.1.95). Catalysed by D-3-phosphoglycerate dehydrogenase / 2-oxoglutarate reductase: serA (BSY18_234).
2. 3-Phosphonooxypyruvate <=> O-Phospho-L-serine. O-Phospho-L-serine + 2-Oxoglutarate <=> 3-Phosphonooxypyruvate + L-Glutamate (R04173, EC 2.6.1.52). Catalysed by phosphoserine aminotransferase: BSY18_233.
3. O-Phospho-L-serine => L-Serine. O-Phospho-L-serine + H2O <=> L-Serine + Orthophosphate (R00582, EC 3.1.3.3). Catalysed by phosphoserine phosphatase: serB (BSY18_43).

Phenylalanine biosynthesis, chorismate => phenylpyruvate => phenylalanine (module M00024, complete in this genome):
1. Chorismate <=> Prephenate (R01715, EC 5.4.99.5). Catalysed by chorismate mutase: BSY18_1935.
2. Prephenate => Phenylpyruvate. Prephenate <=> Phenylpyruvate + H2O + CO2 (R01373, EC 4.2.1.51). Catalysed by prephenate dehydratase: BSY18_1142.
3. Phenylpyruvate => L-Phenylalanine. L-Phenylalanine + 2-Oxoglutarate <=> Phenylpyruvate + L-Glutamate (R00694, EC 2.6.1.1, 2.6.1.57, 2.6.1.9). Catalysed by aspartate aminotransferase: BSY18_667; histidinol-phosphate aminotransferase: hisC; aromatic-amino-acid transaminase: BSY18_2373.

Tyrosine biosynthesis, chorismate => arogenate => tyrosine (module M00040, complete in this genome):
1. Chorismate => Prephenate. Reaction R01715 (BSY18_1935), as in step 1 of module M00024.
2. Prephenate => L-Arogenate. Oxaloacetate + L-Arogenate <=> L-Aspartate + Prephenate (R01731, EC 2.6.1.57). Catalysed by aromatic-amino-acid transaminase: BSY18_2373.
3. L-Arogenate => L-Tyrosine. L-Arogenate + NAD+ <=> L-Tyrosine + CO2 + NADH + H+ (R00732, EC 1.3.1.43). Catalysed by cyclohexadieny/prephenate dehydrogenase: BSY18_3219.

Citrate cycle, first carbon oxidation, oxaloacetate => 2-oxoglutarate (module M00010, complete in this genome):
1. Oxaloacetate + Acetyl-CoA => Citrate. Citrate + CoA <=> Acetyl-CoA + H2O + Oxaloacetate (R00351, EC 2.3.3.1). Catalysed by citrate synthase: gltA (BSY18_1406), BSY18_3244.
2. Citrate => Isocitrate. Citrate <=> cis-Aconitate + H2O (R01325, EC 4.2.1.3). Catalysed by aconitate hydratase A / 2-methylisocitrate dehydratase: acnA (BSY18_2778). Then: Isocitrate <=> cis-Aconitate + H2O (R01900, EC 4.2.1.3). Catalysed by aconitate hydratase A / 2-methylisocitrate dehydratase: acnA. Alternatively: Citrate <=> Isocitrate (R01324, EC 4.2.1.3). Catalysed by aconitate hydratase A / 2-methylisocitrate dehydratase: acnA.
3. Isocitrate => 2-Oxoglutarate. Isocitrate + NADP+ <=> Oxalosuccinate + NADPH + H+ (R01899, EC 1.1.1.42). Catalysed by isocitrate dehydrogenase: BSY18_1415. Then: Oxalosuccinate <=> 2-Oxoglutarate + CO2 (R00268, EC 1.1.1.42). Catalysed by isocitrate dehydrogenase: BSY18_1415. Alternatively: Isocitrate + NADP+ <=> 2-Oxoglutarate + CO2 + NADPH + H+ (R00267, EC 1.1.1.42). Catalysed by isocitrate dehydrogenase: BSY18_1415.

Proline biosynthesis, glutamate => proline (module M00015, complete in this genome):
1. L-Glutamate => L-Glutamyl 5-phosphate. ATP + L-Glutamate <=> ADP + L-Glutamyl 5-phosphate (R00239, EC 2.7.2.11). Catalysed by glutamate 5-kinase: proB (BSY18_89).
2. L-Glutamyl 5-phosphate => L-Glutamate 5-semialdehyde. L-Glutamate 5-semialdehyde + Orthophosphate + NADP+ <=> L-Glutamyl 5-phosphate + NADPH + H+ (R03313, EC 1.2.1.41). Catalysed by glutamate-5-semialdehyde dehydrogenase: proA (BSY18_412).
3. L-Glutamate 5-semialdehyde => (S)-1-Pyrroline-5-carboxylate. L-Glutamate 5-semialdehyde <=> (S)-1-Pyrroline-5-carboxylate + H2O (R03314). Non-enzymatic.
4. (S)-1-Pyrroline-5-carboxylate => L-Proline. L-Proline + NADP+ <=> (S)-1-Pyrroline-5-carboxylate + NADPH + H+ (R01251, EC 1.5.1.2). Catalysed by pyrroline-5-carboxylate reductase: proC (BSY18_228).

Arginine biosynthesis, ornithine => arginine (module M00844, complete in this genome):
1. Carbamoyl phosphate + L-Ornithine => L-Citrulline. Carbamoyl phosphate + L-Ornithine <=> Orthophosphate + L-Citrulline (R01398, EC 2.1.3.3). Catalysed by ornithine carbamoyltransferase: argF (BSY18_3543).
2. L-Citrulline + L-Aspartate => N-(L-Arginino)succinate. ATP + L-Citrulline + L-Aspartate <=> AMP + Diphosphate + N-(L-Arginino)succinate (R01954, EC 6.3.4.5). Catalysed by argininosuccinate synthase: argG (BSY18_97).
3. N-(L-Arginino)succinate => L-Arginine + Fumarate. N-(L-Arginino)succinate <=> Fumarate + L-Arginine (R01086, EC 4.3.2.1). Catalysed by argininosuccinate lyase: argH (BSY18_1153).

Cysteine biosynthesis, serine => cysteine (module M00021, complete in this genome):
1. L-Serine => O-Acetyl-L-serine. L-Serine + Acetyl-CoA <=> O-Acetyl-L-serine + CoA (R00586, EC 2.3.1.30). Catalysed by serine O-acetyltransferase: BSY18_703.
2. O-Acetyl-L-serine + Hydrogen sulfide => L-Cysteine. O-Acetyl-L-serine + Hydrogen sulfide <=> L-Cysteine + Acetate (R00897, EC 2.5.1.47). Catalysed by cysteine synthase: BSY18_2160, cysK (BSY18_217), BSY18_2254.

Methionine biosynthesis, aspartate => homoserine => methionine (module M00017, partly present):
1. L-Aspartate => 4-Phospho-L-aspartate. Reaction R00480 (BSY18_2218), as in step 1 of module M00016.
2. 4-Phospho-L-aspartate => L-Aspartate 4-semialdehyde. Reaction R02291 (asd), as in step 2 of module M00016.
3. L-Aspartate 4-semialdehyde => L-Homoserine. Reaction R01773 (BSY18_515), as in step 3 of module M00018. Alternatively: Reaction R01775 (BSY18_515), as in step 3 of module M00018.
4. L-Homoserine => O-Succinyl-L-homoserine. Succinyl-CoA + L-Homoserine <=> CoA + O-Succinyl-L-homoserine (R01777, EC 2.3.1.46). Catalysed by homoserine O-acetyltransferase/O-succinyltransferase: BSY18_1386, metX (BSY18_2798).
5. O-Succinyl-L-homoserine => L-Cystathionine. Reaction R03260. No gene is listed for this step.
6. From the product of step 3: L-Homoserine => O-Phospho-L-homoserine. Reaction R01771 (thrB), as in step 4 of module M00018.
7. O-Phospho-L-homoserine => L-Cystathionine. Reaction R13363. No gene is listed for this step.
8. L-Cystathionine => L-Homocysteine. L-Cystathionine + H2O <=> L-Homocysteine + Ammonia + Pyruvate (R01286, EC 4.4.1.13). Catalysed by cysteine-S-conjugate beta-lyase: metC (BSY18_444).
9. L-Homocysteine => L-Methionine. 5-Methyltetrahydrofolate + L-Homocysteine <=> Tetrahydrofolate + L-Methionine (R00946, EC 2.1.1.13). Catalysed by 5-methyltetrahydrofolate--homocysteine methyltransferase: BSY18_2367, metH (BSY18_2368). Alternatively: 5-Methyltetrahydropteroyltri-L-glutamate + L-Homocysteine <=> Tetrahydropteroyltri-L-glutamate + L-Methionine (R04405, EC 2.1.1.14). Catalysed by 5-methyltetrahydropteroyltriglutamate--homocysteine methyltransferase: BSY18_3251, BSY18_599.

Tyrosine biosynthesis, chorismate => HPP => tyrosine (module M00025, partly present):
1. Chorismate => Prephenate. Reaction R01715 (BSY18_1935), as in step 1 of module M00024.
2. Prephenate => 3-(4-Hydroxyphenyl)pyruvate. Prephenate + NAD+ <=> 3-(4-Hydroxyphenyl)pyruvate + CO2 + NADH + H+ (R01728, EC 1.3.1.12). Catalysed by cyclohexadieny/prephenate dehydrogenase: BSY18_3219.
3. 3-(4-Hydroxyphenyl)pyruvate => L-Tyrosine. L-Tyrosine + 2-Oxoglutarate <=> 3-(4-Hydroxyphenyl)pyruvate + L-Glutamate (R00734, EC 2.6.1.1, 2.6.1.57, 2.6.1.9). Catalysed by aspartate aminotransferase: BSY18_667; histidinol-phosphate aminotransferase: hisC; aromatic-amino-acid transaminase: BSY18_2373.

Isoleucine biosynthesis, pyruvate => 2-oxobutanoate (module M00535, partly present):
1. Pyruvate => (R)-2-Methylmalate. Reaction R07399. No gene is listed for this step.
2. (R)-2-Methylmalate => 2-Methylmaleate. (R)-2-Methylmalate <=> 2-Methylmaleate + H2O (R03896, EC 4.2.1.35). Catalysed by 3-isopropylmalate/(R)-2-methylmalate dehydratase large subunit: leuC (BSY18_171), leuC (BSY18_2934), BSY18_3115; 3-isopropylmalate/(R)-2-methylmalate dehydratase small subunit: leuD (BSY18_174), leuD (BSY18_2933), leuD (BSY18_3116).
3. 2-Methylmaleate => D-erythro-3-Methylmalate. 2-Methylmaleate + H2O <=> D-erythro-3-Methylmalate (R03898, EC 4.2.1.35). Catalysed by 3-isopropylmalate/(R)-2-methylmalate dehydratase large subunit: leuC, BSY18_3115; 3-isopropylmalate/(R)-2-methylmalate dehydratase small subunit: leuD.
4. D-erythro-3-Methylmalate => 2-Oxobutanoate. 2-Oxobutanoate + CO2 + NADH + H+ <=> D-erythro-3-Methylmalate + NAD+ (R00994, EC 1.1.1.85). Catalysed by 3-isopropylmalate dehydrogenase: leuB (BSY18_336).

Further reactions:
* L-Threonine => 2-Oxobutanoate. L-Threonine <=> 2-Oxobutanoate + Ammonia (R00996, EC 4.3.1.19). Catalysed by threonine dehydratase: ilvA (BSY18_1869), BSY18_984.
* L-Methionine => S-Adenosyl-L-methionine. Orthophosphate + Diphosphate + S-Adenosyl-L-methionine <=> ATP + L-Methionine + H2O (R00177, EC 2.5.1.6). Catalysed by S-adenosylmethionine synthetase: metK (BSY18_2763).
* D-Fructose 1,6-bisphosphate <=> D-Glyceraldehyde 3-phosphate. D-Fructose 1,6-bisphosphate <=> Glycerone phosphate + D-Glyceraldehyde 3-phosphate (R01068, EC 4.1.2.13). Catalysed by fructose-bisphosphate aldolase, class I: BSY18_857.
* L-Arogenate => L-Phenylalanine. L-Arogenate <=> L-Phenylalanine + H2O + CO2 (R00691, EC 4.2.1.51). Catalysed by prephenate dehydratase: BSY18_1142.
* D-Ribose 5-phosphate => 5-Phospho-alpha-D-ribose 1-diphosphate. ATP + D-Ribose 5-phosphate <=> AMP + 5-Phospho-alpha-D-ribose 1-diphosphate (R01049, EC 2.7.6.1). Catalysed by ribose-phosphate pyrophosphokinase: prs (BSY18_2782).
* 3-Methyl-2-oxobutanoic acid => alpha-Isopropylmalate. alpha-Isopropylmalate + CoA <=> Acetyl-CoA + 3-Methyl-2-oxobutanoic acid + H2O (R01213, EC 2.3.3.13). Catalysed by 2-isopropylmalate synthase: leuA (BSY18_34).
* alpha-Isopropylmalate => (2R,3S)-3-Isopropylmalate. (2R,3S)-3-Isopropylmalate <=> alpha-Isopropylmalate (R10170, EC 4.2.1.33). Catalysed by 3-isopropylmalate/(R)-2-methylmalate dehydratase large subunit: leuC, BSY18_3115; 3-isopropylmalate/(R)-2-methylmalate dehydratase small subunit: leuD.
* (2R,3S)-3-Isopropylmalate => 4-Methyl-2-oxopentanoate. (2R,3S)-3-Isopropylmalate + NAD+ <=> 4-Methyl-2-oxopentanoate + CO2 + NADH + H+ (R10052, EC 1.1.1.85). Catalysed by 3-isopropylmalate dehydrogenase: leuB.
* L-Aspartate <=> Oxaloacetate. L-Aspartate + 2-Oxoglutarate <=> Oxaloacetate + L-Glutamate (R00355, EC 2.6.1.1). Catalysed by aspartate aminotransferase: BSY18_667.
* L-Aspartate => L-Asparagine. ATP + L-Aspartate + L-Glutamine + H2O <=> AMP + Diphosphate + L-Asparagine + L-Glutamate (R00578, EC 6.3.5.4). Catalysed by asparagine synthase (glutamine-hydrolysing): asnB (BSY18_1835), asnB (BSY18_1989), BSY18_4078.
* L-Glutamate => L-Glutamine. ATP + L-Glutamate + Ammonia <=> ADP + Orthophosphate + L-Glutamine (R00253, EC 6.3.1.2). Catalysed by glutamine synthetase: glnA (BSY18_1565).
* L-Glutamine => L-Glutamate. 2 L-Glutamate + NADP+ <=> L-Glutamine + 2-Oxoglutarate + NADPH + H+ (R00114, EC 1.4.1.13). Catalysed by glutamate synthase (NADPH) large chain: gltB (BSY18_2769); glutamate synthase (NADPH) small chain: gltD (BSY18_2770).
* L-Threonine <=> Glycine. L-Threonine <=> Glycine + Acetaldehyde (R00751, EC 4.1.2.48). Catalysed by threonine aldolase: psald (BSY18_2274).
* Glycine <=> L-Serine. 5,10-Methylenetetrahydrofolate + Glycine + H2O <=> Tetrahydrofolate + L-Serine (R00945, EC 2.1.2.1). Catalysed by glycine hydroxymethyltransferase: BSY18_2096, BSY18_3437.
* L-Serine => Pyruvate. L-Serine <=> Pyruvate + Ammonia (R00220, EC 4.3.1.17, 4.3.1.19). Catalysed by L-serine dehydratase: BSY18_1404; threonine dehydratase: ilvA, BSY18_984.
* (S)-1-Pyrroline-5-carboxylate => L-Proline. L-Proline + NAD+ <=> (S)-1-Pyrroline-5-carboxylate + NADH + H+ (R01248, EC 1.5.1.2). Catalysed by pyrroline-5-carboxylate reductase: proC.
* O-Phospho-L-serine => L-Cysteine. O-Phospho-L-serine + Hydrogen sulfide <=> L-Cysteine + Orthophosphate (R07274, EC 2.5.1.47). Catalysed by cysteine synthase: BSY18_2160, cysK, BSY18_2254.
* L-Phenylalanine => L-Tyrosine. Tetrahydrobiopterin + L-Phenylalanine + Oxygen <=> Dihydrobiopterin + L-Tyrosine + H2O (R01795, EC 1.14.16.1). Catalysed by phenylalanine-4-hydroxylase: phhA (BSY18_1779).
* L-Histidinol => L-Histidine. L-Histidinol + 2 NAD+ + H2O <=> L-Histidine + 2 NADH + 2 H+ (R01158, EC 1.1.1.23). Catalysed by histidinol dehydrogenase: hisD.
* L-Leucine <=> 4-Methyl-2-oxopentanoate. L-Leucine + 2-Oxoglutarate <=> 4-Methyl-2-oxopentanoate + L-Glutamate (R01090, EC 2.6.1.42). Catalysed by branched-chain amino acid aminotransferase: ilvE.

Modules complete in this genome:
* Valine/isoleucine biosynthesis, pyruvate => valine / 2-oxobutanoate => isoleucine (M00019)
* Serine biosynthesis, glycerate-3P => serine (M00020)
* Cysteine biosynthesis, serine => cysteine (M00021)
* Shikimate pathway, phosphoenolpyruvate + erythrose-4P => chorismate (M00022)
* Tryptophan biosynthesis, chorismate => tryptophan (M00023)
* Phenylalanine biosynthesis, chorismate => phenylpyruvate => phenylalanine (M00024)
* Histidine biosynthesis, PRPP => histidine (M00026)
* Ornithine biosynthesis, glutamate => ornithine (M00028)
* Tyrosine biosynthesis, chorismate => arogenate => tyrosine (M00040)
* Citrate cycle, first carbon oxidation, oxaloacetate => 2-oxoglutarate (M00010)
* Glycolysis, core module involving three-carbon compounds (M00002)
* PRPP biosynthesis, ribose-5P => PRPP (M00005)
* Pentose phosphate pathway, non-oxidative phase, fructose-6P => ribose-5P (M00007)
* Proline biosynthesis, glutamate => proline (M00015)
* Lysine biosynthesis, succinyl-DAP pathway, aspartate => lysine (M00016)
* Threonine biosynthesis, aspartate => homoserine => threonine (M00018)
* Isoleucine biosynthesis, threonine => 2-oxobutanoate => isoleucine (M00570)
* Leucine biosynthesis, 2-oxoisovalerate => 2-oxoisocaproate (M00432)
* Arginine biosynthesis, ornithine => arginine (M00844)
